One subsystem of Model Exported from COBRA Toolbox (hongzhonglu/yeast_GEM_multi_omics_analysis), a genome-scale metabolic model of Saccharomyces cerevisiae S288C: 14 reactions and 1 gene.

1. H2O transport, cytoplasm-vacuolar membrane
   H2O (s_0803) ⇌ H2O (s_2976)  (cytoplasm)

2. phosphate transport, cytoplasm-vacuolar membrane
   phosphate (s_1322) ⇌ phosphate (s_2977)  (cytoplasm)
   Genes: PHO91

3. H+ transport, cytoplasm-vacuolar membrane
   H+ (s_0794) ⇌ H+ (s_3164)  (cytoplasm)

4. ATP transport, cytoplasm-vacuolar membrane
   ATP (s_0434) ⇌ ATP (s_3341)  (cytoplasm)

5. ADP transport, cytoplasm-vacuolar membrane
   ADP (s_0394) ⇌ ADP (s_3342)  (cytoplasm)

6. carbon dioxide transport, cytoplasm-vacuolar membrane
   CO2 (s_0456) ⇌ CO2 (s_3165)  (cytoplasm)

7. 1-phosphatidyl-1D-myo-inositol 3,5-bisphosphate (1-16:0, 2-16:1) transport, vacuolar membrane-cytoplasm
   1-phosphatidyl-1D-myo-inositol 3,5-bisphosphate (1-16:0, 2-16:1) (s_3416) ⇌ 1-phosphatidyl-1D-myo-inositol 3,5-bisphosphate (1-16:0, 2-16:1) (s_3600)  (cytoplasm)

8. 1-phosphatidyl-1D-myo-inositol 3,5-bisphosphate (1-16:1, 2-16:1) transport, vacuolar membrane-cytoplasm
   1-phosphatidyl-1D-myo-inositol 3,5-bisphosphate (1-16:1, 2-16:1) (s_3417) ⇌ 1-phosphatidyl-1D-myo-inositol 3,5-bisphosphate (1-16:1, 2-16:1) (s_3601)  (cytoplasm)

9. 1-phosphatidyl-1D-myo-inositol 3,5-bisphosphate (1-18:0, 2-16:1) transport, vacuolar membrane-cytoplasm
   1-phosphatidyl-1D-myo-inositol 3,5-bisphosphate (1-18:0, 2-16:1) (s_3418) ⇌ 1-phosphatidyl-1D-myo-inositol 3,5-bisphosphate (1-18:0, 2-16:1) (s_3602)  (cytoplasm)

10. 1-phosphatidyl-1D-myo-inositol 3,5-bisphosphate (1-18:1, 2-16:1) transport, vacuolar membrane-cytoplasm
   1-phosphatidyl-1D-myo-inositol 3,5-bisphosphate (1-18:1, 2-16:1) (s_3419) ⇌ 1-phosphatidyl-1D-myo-inositol 3,5-bisphosphate (1-18:1, 2-16:1) (s_3603)  (cytoplasm)

11. 1-phosphatidyl-1D-myo-inositol 3,5-bisphosphate (1-16:0, 2-18:1) transport, vacuolar membrane-cytoplasm
   1-phosphatidyl-1D-myo-inositol 3,5-bisphosphate (1-16:0, 2-18:1) (s_3420) ⇌ 1-phosphatidyl-1D-myo-inositol 3,5-bisphosphate (1-16:0, 2-18:1) (s_3604)  (cytoplasm)

12. 1-phosphatidyl-1D-myo-inositol 3,5-bisphosphate (1-16:1, 2-18:1) transport, vacuolar membrane-cytoplasm
   1-phosphatidyl-1D-myo-inositol 3,5-bisphosphate (1-16:1, 2-18:1) (s_3421) ⇌ 1-phosphatidyl-1D-myo-inositol 3,5-bisphosphate (1-16:1, 2-18:1) (s_3605)  (cytoplasm)

13. 1-phosphatidyl-1D-myo-inositol 3,5-bisphosphate (1-18:0, 2-18:1) transport, vacuolar membrane-cytoplasm
   1-phosphatidyl-1D-myo-inositol 3,5-bisphosphate (1-18:0, 2-18:1) (s_3422) ⇌ 1-phosphatidyl-1D-myo-inositol 3,5-bisphosphate (1-18:0, 2-18:1) (s_3606)  (cytoplasm)

14. 1-phosphatidyl-1D-myo-inositol 3,5-bisphosphate (1-18:1, 2-18:1) transport, vacuolar membrane-cytoplasm
   1-phosphatidyl-1D-myo-inositol 3,5-bisphosphate (1-18:1, 2-18:1) (s_3423) ⇌ 1-phosphatidyl-1D-myo-inositol 3,5-bisphosphate (1-18:1, 2-18:1) (s_3607)  (cytoplasm)

Subsystem: Transport [c, vm]